AGORA 1.03 Corynebacterium ureicelerivorans: Ubiquinone and other terpenoid-quinone biosynthesis
Organism: Corynebacterium ureicelerivorans
12 reactions and 6 genes.

1. S-adenosylmethione:2-demthylmenaquinone methyltransferase (menaquinone 8)
   2-Demethylmenaquinone 8 + S-Adenosyl-L-methionine ⇌ S-Adenosyl-L-homocysteine + H+ + Menaquinone 8  (cytosol)
   Genes: g.244935.CDS.0

2. 2-heptaprenyl-1,4-naphthoquinone methyltransferase (EC 2.1.1.163)
   S-Adenosyl-L-methionine + Demethylphylloquinone ⇌ S-Adenosyl-L-homocysteine + H+ + phylloquinone  (cytosol)
   Genes: g.244935.CDS.0 or g.244935.CDS.0

3. isochorismate synthase, EC 5.4.4.2
   chorismate ⇌ Isochorismate  (cytosol)
   Genes: g.244935.CDS.1660 or g.244935.CDS.1660

4. 2-succinyl-5-enolpyruvyl-6-hydroxy-3-cyclohexene-1-carboxylic-acid synthase
   2-Oxoglutarate + H+ + Isochorismate → 2-Succinyl-5-enolpyruvyl-6-hydroxy-3-cyclohexene-1-carboxylate + CO2  (cytosol)
   Genes: g.244935.CDS.908

5. 2-octaprenyl-6-methoxyphenol hydroxylase (anaerobic)
   2-Octaprenyl-6-methoxyphenol + 2 ATP + 3 H2O + NAD+ → 2-Octaprenyl-6-methoxy-1,4-benzoquinol + 2 ADP + 3 H+ + NADH + 2 phosphate  (cytosol)

6. 2-Octaprenyl-6-methoxy-benzoquinol methylase, EC 2.1.1.201
   2-Octaprenyl-6-methoxy-1,4-benzoquinol + S-Adenosyl-L-methionine → 2-Octaprenyl-3-methyl-6-methoxy- 1,4-benzoquinol + S-Adenosyl-L-homocysteine + H+  (cytosol)

7. 2-Octaprenyl-3-methyl-6-methoxy-1,4-benzoquinol hydroxylase (anaerobic)
   2-Octaprenyl-3-methyl-6-methoxy- 1,4-benzoquinol + 2 ATP + 3 H2O + NAD+ → 2-Octaprenyl-3-methyl-5-hydroxy-6-methoxy-1,4-benzoquinol + 2 ADP + 3 H+ + NADH + 2 phosphate  (cytosol)

8. 3-Dimethylubiquinonol 3-methyltransferase, EC 2.1.1.64
   2-Octaprenyl-3-methyl-5-hydroxy-6-methoxy-1,4-benzoquinol + S-Adenosyl-L-methionine → S-Adenosyl-L-homocysteine + H+ + Ubiquinol-8  (cytosol)

9. 2-Octaprenylphenol hydroxylase (anaerobic)
   2-Octaprenylphenol + 2 ATP + 3 H2O + NAD+ → 2-Octaprenyl-6-hydroxyphenol + 2 ADP + 3 H+ + NADH + 2 phosphate  (cytosol)

10. O-succinylbenzoate-CoA synthase, EC 4.2.1.113
   2-Succinyl-6-hydroxy-2,4-cyclohexadiene-1-carboxylate → H2O + o-Succinylbenzoate  (cytosol)
   Genes: g.244935.CDS.766

11. o-succinylbenzoate-CoA ligase, EC 6.2.1.26
   ATP + CoA + o-Succinylbenzoate → AMP + Diphosphate + O-Succinylbenzoyl-CoA  (cytosol)
   Genes: g.244935.CDS.49

12. naphthoate synthase, EC 4.1.3.36
   O-Succinylbenzoyl-CoA → CoA + 1,4-Dihydroxy-2-naphthoate  (cytosol)
   Genes: g.244935.CDS.228